Propanoate metabolism in Herbaspirillum seropedicae (strain SmR1)
Subsystem of Path2Models BMID000000142011, a genome-scale metabolic model of Herbaspirillum seropedicae (strain SmR1). It holds 24 reactions and 44 genes.
The model assigns no subsystems; reactions are grouped by the KEGG pathway of their KEGG reaction, so a group may be only a fragment of its pathway. Arrows are two-way because the pipeline did not curate directions.

1. Acetyl-CoA:acetyl-CoA C-acetyltransferase, EC 2.3.1.16, 2.3.1.9
   CoA + acetoacetyl-CoA(4-) <=> 2 acetyl-CoA(4-)  (intracellular)
   Genes: Hsero_0239 or Hsero_0926 or Hsero_3820 or Hsero_4008

2. 3-Oxopropanoate:NAD+ oxidoreductase (decarboxylating, CoA-acetylating), EC 1.2.1.-, 1.2.1.18, 1.2.1.27
   CoA + 3-oxopropanoate + NAD(+) <=> NADH(2-) + CO(2) + acetyl-CoA(4-)  (intracellular)
   Genes: Hsero_3067 or Hsero_4798 or MetaCyc_GCTT_4648_MONOMER

3. 3-Oxopropanoate:NADP+ oxidoreductase (decarboxylating, CoA-acetylating), EC 1.2.1.-, 1.2.1.18
   CO(2) + acetyl-CoA(4-) + NADPH <=> CoA + 3-oxopropanoate + NADP(+)  (intracellular)
   Genes: Hsero_3067 or Hsero_4798

4. L-Alanine:3-oxopropanoate aminotransferase, EC 2.6.1.18
   3-oxopropanoate + L-alanine zwitterion <=> beta-alanine zwitterion + pyruvate  (intracellular)
   Genes: Hsero_4647 or Hsero_1082 or Hsero_3942 or MetaCyc_GCTT_4647_MONOMER

5. beta-alanine:2-oxoglutarate aminotransferase, EC 2.6.1.19, 2.6.1.55
   3-oxopropanoate + L-glutamate <=> beta-alanine zwitterion + 2-oxoglutarate  (intracellular)
   Genes: Hsero_1082 or Hsero_3942 or Hsero_4647 or MetaCyc_GCTT_8_MONOMER or MetaCyc_GCTT_1082_MONOMER or MetaCyc_GCTT_3942_MONOMER

6. (2S,3R)-3-hydroxybutane-1,2,3-tricarboxylate pyruvate-lyase (succinate-forming), EC 4.1.3.30
   pyruvate + succinate(2-) <=> (2S,3R)-3-hydroxybutane-1,2,3-tricarboxylate  (intracellular)
   Genes: Hsero_3120

7. 3-oxopropanoate:NADP+ oxidoreductase (CoA-malonylating), EC 1.2.1.-, 1.2.1.18, 1.2.1.75
   H(+) + malonyl-CoA(5-) + NADPH <=> CoA + 3-oxopropanoate + NADP(+)  (intracellular)
   Genes: Hsero_3067 or Hsero_4798

8. 3-hydroxypropanoate:NAD+ oxidoreductase, EC 1.1.1.59
   H(+) + NADH(2-) + 3-oxopropanoate <=> NAD(+) + 3-hydroxypropanoate  (intracellular)
   Genes: MetaCyc_GCTT_4797_MONOMER

9. R03158, EC 3.1.2.4
   H(+) + CoA + 3-hydroxypropanoate <=> 3-hydroxypropanoyl-CoA(4-) + H2O  (intracellular)

10. 3-Hydroxypropionyl-CoA hydro-lyase, EC 4.2.1.116, 4.2.1.17
   H2O + acryloyl-CoA(4-) <=> 3-hydroxypropanoyl-CoA(4-)  (intracellular)
   Genes: Hsero_3886 or Hsero_4136 or MetaCyc_GCTT_3886_MONOMER

11. (S)-Methylmalonate semialdehyde:NAD+ oxidoreductase (CoA-propanoylating), EC 1.2.1.27
   CoA + NAD(+) + (S)-methylmalonate semialdehyde <=> NADH(2-) + CO(2) + propionyl-CoA(4-)  (intracellular)
   Genes: Hsero_3067 or Hsero_4798

12. 3-Oxopropanoate:NAD+ oxidoreductase (decarboxylating, CoA-acetylating), EC 1.2.1.18
   H(+) + NADH(2-) + (R)-methylmalonyl-CoA(5-) <=> CoA + NAD(+) + (S)-methylmalonate semialdehyde  (intracellular)
   Genes: Hsero_3067 or Hsero_4798

13. Propane-1,3-diol:NAD+ 1-oxidoreductase, EC 1.1.1.1, 1.1.1.202
   H(+) + NADH(2-) + propanal <=> propan-1-ol + NAD(+)  (intracellular)
   Genes: MetaCyc_GCTT_960_MONOMER or MetaCyc_GCTT_964_MONOMER or MetaCyc_GCTT_1084_MONOMER or MetaCyc_GCTT_2713_MONOMER or MetaCyc_GCTT_2795_MONOMER or MetaCyc_GCTT_3111_MONOMER or MetaCyc_GCTT_4489_MONOMER

14. propanoyl-CoA:phosphate propanoyltransferase, EC 2.3.1.8, 2.3.1.n10
   CoA + propanoyl phosphate <=> propionyl-CoA(4-) + phosphate  (intracellular)
   Genes: Hsero_2407

15. Propionyladenylate:CoA propionyltransferase, EC 6.2.1.1, 6.2.1.17
   H(+) + AMP + propionyl-CoA(4-) <=> CoA + propanoyl-AMP(1-)  (intracellular)
   Genes: Hsero_3117 or Hsero_0019 or Hsero_0924 or Hsero_1545

16. ATP:propanoate adenylyltransferase, EC 2.8.3.1, 6.2.1.1, 6.2.1.17
   H(+) + ATP + propionate <=> diphosphate(3-) + propanoyl-AMP(1-)  (intracellular)
   Genes: Hsero_3117 or Hsero_0019 or Hsero_0924 or Hsero_1545

17. propanoyl-CoA:oxaloacetate C-propanoyltransferase (thioester-hydrolysing, 1-carboxyethyl-forming), EC 2.3.3.5, 4.1.3.31
   H2O + oxaloacetate + propionyl-CoA(4-) <=> H(+) + (2R,3S)-2-methylcitrate + CoA  (intracellular)
   Genes: Hsero_3119

18. Propanoyl-CoA:(acceptor) 2,3-oxidoreductase, EC 1.3.8.7, 1.3.99.3
   Electron-transferring flavoprotein + propionyl-CoA(4-) <=> a reduced electron-transfer flavoprotein + acryloyl-CoA(4-)  (intracellular)
   Genes: Hsero_2798

19. Acetyl-CoA:carbon-dioxide ligase (ADP-forming), EC 6.4.1.2
   H(+) + malonyl-CoA(5-) + ADP + phosphate <=> acetyl-CoA(4-) + ATP + bicarbonate  (intracellular)
   Genes: Hsero_0388 or Hsero_0389 or Hsero_1872 or Hsero_3290 or Hsero_4113

20. ATP:propanoate phosphotransferase, EC 2.7.2.1, 2.7.2.15
   ATP + propionate <=> propanoyl phosphate + ADP  (intracellular)
   Genes: Hsero_0264

21. 1-aminocyclopropane-1-carboxylate aminohydrolase (isomerizing), EC 3.5.99.7
   NH4(+) + 2-oxobutanoate <=> 1-aminocyclopropanecarboxylic acid zwitterion + H2O  (intracellular)
   Genes: Hsero_3193 or MetaCyc_GCTT_3193_MONOMER

22. glycerone-phosphate phosphate-lyase (methylglyoxal-forming), EC 4.2.3.3
   methylglyoxal + phosphate <=> glycerone phosphate  (intracellular)
   Genes: MetaCyc_GCTT_2123_MONOMER

23. Succinate:CoA ligase (ADP-forming), EC 6.2.1.4, 6.2.1.5
   ADP + phosphate + succinyl-CoA(5-) <=> CoA + succinate(2-) + ATP  (intracellular)
   Genes: Hsero_0657 or Hsero_0658

24. Succinate:CoA ligase (GDP-forming), EC 6.2.1.4
   H(+) + CoA + succinate(2-) + GTP <=> GDP(2-) + phosphate + succinyl-CoA(5-)  (intracellular)
   Genes: Hsero_0657 or Hsero_0658